One subsystem of GCA_000010425.1 (dienerlab/2026_strain_course), a genome-scale metabolic model of an organism or community that the file does not name: 8 reactions and 3 genes.

- H+ + Pyruvate + TPP -> CO2 + 2-Hydroxyethyl-ThPP in the cytosol. pyruvate:thiamin diphosphate acetaldehydetransferase (decarboxylating) (EC 2.2.1.6), encoded by AP009256_1_230.
- Pyruvate + NAD + CoA -> CO2 + NADH + Acetyl-CoA in the cytosol. pyruvate:NAD+ 2-oxidoreductase (CoA-acetylating) (EC 1.8.1.4), encoded by AP009256_1_982.
- NAD + Glycine + Tetrahydrofolate -> CO2 + NADH + NH3 + 5-10-Methylenetetrahydrofolate in the cytosol. glycine synthase (EC 1.8.1.4), encoded by AP009256_1_1396 or AP009256_1_982.
- NAD + Dihydrolipoamide <-> H+ + NADH + Lipoamide in the cytosol. Dihydrolipoamide:NAD+ oxidoreductase (EC 1.8.1.4), encoded by AP009256_1_982.
- H+ + NAD + CoA + 2-Oxoadipate -> CO2 + NADH + Glutaryl-CoA in the cytosol. 2-oxoadipate dehydrogenase complex (EC 1.8.1.4), encoded by AP009256_1_982.
- NAD + Dihydrolipolprotein <-> H+ + NADH + Lipoylprotein in the cytosol. dihydrolipoylprotein:NAD+ oxidoreductase (EC 1.8.1.4), encoded by AP009256_1_982.
- NAD + 2-Oxoglutarate + CoA -> CO2 + NADH + Succinyl-CoA in the cytosol. 2-Oxoglutarate dehydrogenase complex (EC 1.8.1.4), encoded by AP009256_1_982.
- NAD + Dihydrolipoamide-E <-> H+ + NADH + Enzyme N6-(lipoyl)lysine in the cytosol. enzyme N6-(dihydrolipoyl)lysine:NAD+ oxidoreductase (EC 1.8.1.4), encoded by AP009256_1_982.

Subsystem: pyruvate decarboxylation to acetyl CoA